AGORA2 Acinetobacter baumannii NIPH 70: Glyoxylate and dicarboxylate metabolism
Organism: Acinetobacter baumannii NIPH 70
14 reactions and 15 genes.

reaction | equation | compartment | EC | gene rule | PMID
FORAMD: formamidase | Formamide + H2O -> Formate + Ammonium | cytosol | 3.5.1.49 | - | -
FDH: Formate Dehydrogenase | Formate + NAD+ -> CO2 + NADH | cytosol | 1.2.1.2 | F915_RS09965 or F915_RS09970 | -
GLFRDO: glu-L[c]:ferredoxin oxidoreductase (transaminating) | Oxidized ferredoxin + 2 L-glutamate <-> 2-Oxoglutarate + Reduced ferredoxin + L-glutamine | cytosol | 1.4.7.1 | 1217628.3.1388_5.peg | -
GLXS: Glyoxylate synthase, reversible | CoA + H+ + L-malate <-> Acetyl-CoA + glyoxylate + H2O | cytosol | 2.3.3.9 | 1217628.3.1927_45.peg | -
GLXO1: Glyoxylate Oxidase | glyoxylate + H2O + NAD+ -> 2 H+ + NADH + oxalate(2-) | cytosol | - | F915_RS20900 or F915_RS10780 or F915_RS12440 or F915_RS17640 or F915_RS18805 | -
GLYCLTDx: Glycolate dehydrogenase (NAD) | glyoxylate + H+ + NADH -> glycolate + NAD+ | cytosol | 1.1.1.26 | F915_RS11705 and F915_RS11705 | -
GLYCLTDy: Glycolate Dehydrogenase (NADP) | glyoxylate + H+ + NADPH -> glycolate + NADP+ | cytosol | 1.1.1.79 | F915_RS11705 and F915_RS11705 | -
HPYRI: hydroxypyruvate isomerase | 3-hydroxypyruvate <-> 2-Hydroxy-3-oxopropanoate | cytosol | 5.3.1.22 | F915_RS20420 | -
TRSAR: tartronate semialdehyde reductase irreversible | 2-Hydroxy-3-oxopropanoate + H+ + NADH -> D-glycerate + NAD+ | cytosol | - | F915_RS14245 | -
TARCGLYL: (R,R)-tartrate carboxy-lyase (D-glycerate-forming) | H+ + L-tartrate <-> CO2 + D-glycerate | cytosol | 4.1.1.73 | F915_RS19325 and F915_RS19325 | -
TRSARry: tartronate semialdehyde reductase, NADP | 2-Hydroxy-3-oxopropanoate + H+ + NADPH <-> D-glycerate + NADP+ | cytosol | 1.1.1.60 | F915_RS14245 | -
PGLYCP: Phosphoglycolate Phosphatase | 2-phosphonatoglycolate(3-) + H2O -> glycolate + phosphate | cytosol | 3.1.3.18 | F915_RS21765 or F915_RS19460 | -
TARTRDH: tartrate dehydrogenase | NAD+ + L-tartrate <-> H+ + NADH + Oxaloglycolate | cytosol | 1.1.1.93 | F915_RS19325 and F915_RS19325 | -
TARTRDH2: meso-Tartaric acid:NAD+ oxidoreductase | NAD+ + meso-Tartrate <-> H+ + NADH + Oxaloglycolate | cytosol | 1.1.1.93 | F915_RS19325 and F915_RS19325 | -

Genes: F915_RS09965, F915_RS09970, 1217628.3.1388_5.peg, F915_RS20900, F915_RS10780, F915_RS12440, F915_RS17640, F915_RS18805, 1217628.3.1927_45.peg, F915_RS11705, F915_RS20420, F915_RS21765, F915_RS19460, F915_RS19325, F915_RS14245